Pathway: Atrazine degradation - Halomonas sp. H10-59
KEGG pathway hahq00791
Organism: Halomonas sp. H10-59 (Prokaryotes > Bacteria > other Gammaproteobacteria > Oceanospirillales)
The steps and any description are KEGG's general ones. This genome's genes are matched to them by orthology.
Only part of this genome's gene assignments is listed here.
Class: Metabolism > Xenobiotics biodegradation and metabolism

[Reactions]
  Urea => CO2. Urea + H2O <=> CO2 + 2 Ammonia (R00131, EC 3.5.1.5). Catalysed by urease subunit alpha: ureC (NFG57_11680).
  Urea => HCO3-. Urea + 2 H2O <=> HCO3- + 2 Ammonia (R13420, EC 3.5.1.5). Catalysed by urease subunit alpha: ureC.
